# De Novo Triacylglycerol Biosynthesis TG(16:0/18:3(9Z,12Z,15Z)/20:0) (SMP0085817, PW086836)

Organism: Caenorhabditis elegans
Category: Metabolic

## Description
A triglyceride (TG, triacylglycerol, TAG, or triacylglyceride) is an ester derived from glycerol and three fatty acids. Triglycerides are the main constituents of body fat in humans and other animals, as well as vegetable fat (Wikipedia). De novo biosynthesis of triglycerides is also known as the phosphatidic acid pathway. All membrane-localized enzymes are coloured dark green in the image. First, dihydroxyacetone phosphate (or glycerone phosphate) from glycolysis is used by the cytoplasmic enzyme glycerol-3-phosphate dehydrogenase [NAD(+)] to synthesize sn-glycerol 3-phosphate. Second, the mitochondrial outer membrane enzyme glycerol-3-phosphate acyltransferase esterifies an acyl-group to the sn-1 position of sn-glycerol 3-phosphate to form 1-acyl-sn-glycerol 3-phosphate (lysophosphatidic acid or LPA). The next three steps are localized to the endoplasmic reticulum membrane. The enzyme 1-acyl-sn-glycerol-3-phosphate acyltransferase converts LPA into phosphatidic acid (1,2-diacyl-sn-glycerol 3-phosphate) by esterifying an acyl-group to the sn-2 position of the glycerol backbone. Next, phosphatidate phosphatase catalyzes the conversion of phosphatidic acid into diacylglycerol. Last, the enzyme diacylglycerol O-acyltransferase synthesizes triacylglycerol from diacylglycerol and a fatty acyl-CoA.

## Steps
1. NADH + Dihydroxyacetone phosphate + Hydrogen Ion => NAD + Glycerol 3-phosphate; catalysed by Glycerol-3-phosphate dehydrogenase [NAD(+)], cytoplasmic (gpdh-2)
2. Palmityl-CoA + Glycerol 3-phosphate => Coenzyme A + LPA(16:0/0:0); catalysed by Probable glycerol-3-phosphate acyltransferase, mitochondrial (acl-6)
3. Transport: LPA(16:0/0:0) [Mitochondrial Outer Membrane] => LPA(16:0/0:0) [Endoplasmic Reticulum Membrane]
4. alpha-Linolenoyl-CoA + LPA(16:0/0:0) => Coenzyme A + PA(16:0/18:3(9Z,12Z,15Z)); catalysed by Putative 1-acyl-sn-glycerol-3-phosphate acyltransferase acl-1 (acl-1)
5. Water + PA(16:0/18:3(9Z,12Z,15Z)) => DG(16:0/18:3(9Z,12Z,15Z)/0:0) + Phosphate; catalysed by LiPIN (Mammalian lipodystrophy associated) homolog (lpin-1)
6. Eicosanoyl-CoA + DG(16:0/18:3(9Z,12Z,15Z)/0:0) => Coenzyme A + TG(16:0/18:3(9Z,12Z,15Z)/20:0); catalysed by O-acyltransferase (mboa-2)

## Linked pathways
Glycolysis via Dihydroxyacetone phosphate

## Proteins
Probable glycerol-3-phosphate dehydrogenase 2 (gpdh-2, P34517); O-acyltransferase (mboa-2, Q9NCE1); LiPIN (Mammalian lipodystrophy associated) homolog (lpin-1, Q9XXT5); Putative 1-acyl-sn-glycerol-3-phosphate acyltransferase acl-1 (acl-1, Q93841); Probable glycerol-3-phosphate acyltransferase, mitochondrial (acl-6, Q22949)

## Metabolites
Coenzyme A; DG(16:0/18:3(9Z,12Z,15Z)/0:0); Dihydroxyacetone phosphate; Eicosanoyl-CoA; Glycerol 3-phosphate; Hydrogen Ion; LPA(16:0/0:0); NAD; NADH; PA(16:0/18:3(9Z,12Z,15Z)); Palmityl-CoA; Phosphate; TG(16:0/18:3(9Z,12Z,15Z)/20:0); Water; alpha-Linolenoyl-CoA